ecoli-GEM (hongzhonglu/AlphaGEM): Methionine Metabolism
Organism: Escherichia coli str. K-12 substr. MG1655
19 reactions and 20 genes.
The model file names no subsystems; reactions are grouped by the subsystem or pathway that their identifiers have in BiGG, VMH, KEGG or MetaCyc, so a group may be only a fragment of its pathway.

reaction | equation | compartment | EC | gene rule | PMID
HSST: homoserine O-succinyltransferase | Succinyl-CoA + L-Homoserine -> CoA + O-Succinyl-L-homoserine | cytoplasm | 2.3.1.46 | metA | -
rhea_20397_c: O-succinylhomoserine lyase (L-cysteine) | L-Cysteine + O-Succinyl-L-homoserine -> H+ + Succinate + L-Cystathionine | cytoplasm | - | metB | -
rhea_13965_c: cystathionine b-lyase | H2O + L-Cystathionine -> Pyruvate + Ammonium + L-Homocysteine | cytoplasm | - | metC or malY | -
HCYSMT: homocysteine S-methyltransferase | S-Adenosyl-L-methionine + L-Homocysteine -> H+ + L-Methionine + S-Adenosyl-L-homocysteine | cytoplasm | 2.1.1, 2.1.1.10 | mmuM | -
rhea_21080_c: methionine adenosyltransferase | H2O + ATP + L-Methionine -> S-Adenosyl-L-methionine + Diphosphate + Phosphate | cytoplasm | - | metK | -
METOX1s: methionine oxidation (spontaneous) | Hydrogen peroxide + L-Methionine -> H2O + metsox__S__L | cytoplasm | - | - | -
METSOXR1: L-methionine-S-oxide reductase | metsox__S__L + Reduced thioredoxin -> H2O + L-Methionine + Oxidized thioredoxin | cytoplasm | 1.8.4.13, 1.8.4.14 | (trxC and msrA) or (trxA and msrA) or (bisC and trxC) or (bisC and trxA) | -
METOX2s: methionine oxidation 2 (spontaneous) | Hydrogen peroxide + L-Methionine -> H2O + metsox__R__L | cytoplasm | - | - | -
METSOXR2: L-methionine-R-sulfoxide reductase | metsox__R__L + Reduced thioredoxin -> H2O + L-Methionine + Oxidized thioredoxin | cytoplasm | 1.8.4.14 | (trxC and msrB) or (trxA and msrB) or (msrC and trxA) or (msrC and trxC) | -
METNA: L-amino acid N-acyltransferase | Acetyl-CoA + L-Methionine <-> N-Acetylmethionine + H+ + CoA | cytoplasm | - | mnaT | -
AHCYSNS: S-adenosylhomocysteine nucleosidase | H2O + S-Adenosyl-L-homocysteine -> Adenine + S-Ribosyl-L-homocysteine | cytoplasm | 3.2.2.9 | mtn | -
RHCCE: S-ribosylhomocysteine cleavage enzyme | S-Ribosyl-L-homocysteine -> L-Homocysteine + 4,5-dihydroxy-2,3-pentanedione | cytoplasm | 4.4.1.21 | luxS | -
METS: methionine synthase | 5-Methyltetrahydrofolate + L-Homocysteine -> H+ + 5,6,7,8-Tetrahydrofolate + L-Methionine | cytoplasm | 2.1.1.13 | metH or metE | -
HCYSMT2: Homocysteine Methyltransferase | L-Homocysteine + S-Methyl-L-methionine -> H+ + 2 L-Methionine | cytoplasm | 2.1.1.10 | mmuM | -
DHPTDCs2: 4,5-dihydroxy-2,3-pentanedione cyclization (spontaneous) | 4,5-dihydroxy-2,3-pentanedione -> (2R,4S)-2-methyl-2,4-dihydroxydihydrofuran-3-one | cytoplasm | - | - | -
MTHTHFSs: (2R,4S)-2-methyl-2,3,3,4-tetrahydroxytetrahydrofuran synthesis (spontaneous) | H2O + (2R,4S)-2-methyl-2,4-dihydroxydihydrofuran-3-one -> (2R,4S)-2-methyl-2,3,3,4-tetrahydroxytetrahydrofuran | cytoplasm | - | - | -
AI2K: autoinducer-2 kinase | ATP + 4,5-dihydroxy-2,3-pentanedione -> H+ + ADP + (4S)-4-hydroxy-5-phosphonooxypentane-2,3-dione | cytoplasm | - | lsrK | -
PAI2I: phospho-AI-2 isomerase | (4S)-4-hydroxy-5-phosphonooxypentane-2,3-dione -> 3-hydroxy-5-phosphonooxypentane-2,4-dione | cytoplasm | - | lsrG | -
PAI2T: 3-hydroxy-2,4-pentadione 5-phosphate thiolase | CoA + 3-hydroxy-5-phosphonooxypentane-2,4-dione -> Acetyl-CoA + Dihydroxyacetone phosphate | cytoplasm | - | lsrF | -

Genes: mmuM, luxS, metA, metK, mtn, metC, malY, metB, metH, metE, trxC, msrA, trxA, bisC, msrB, msrC, lsrK, lsrG, mnaT, lsrF